One subsystem of BbovisT2Bo (maureencarey/paradigm), a genome-scale metabolic model of an organism or community that the file does not name: 3 reactions and 2 genes.
The model file names no subsystems; reactions are grouped by the subsystem or pathway that their identifiers have in BiGG, VMH, KEGG or MetaCyc, so a group may be only a fragment of its pathway.

1. D-glycero-D-manno-hepose 1-phosphate adenyltransferase, EC 2.7.7.70
   ATP + D-Glycero-D-manno-heptose 1-phosphate + H+ → ADP-D-glycero-D-manno-heptose + Diphosphate  (cytosol)
   Genes: BBOV_I004300-t26_1-p1

2. Undecaprenyl phosphate-L-Ara4FN transferase
   Undecaprenyl phosphate + Uridine 5''-diphospho-{beta}-4-deoxy-4-formamido-L-arabinose → Undecaprenyl phosphate-4-amino-4-formyl-L-arabinose + UDP  (cytosol)
   Genes: BBOV_III011210-t26_1-p1

3. D-glycero-D-manno-heptose 7-phosphate kinase
   ATP + D-Glycero-D-manno-heptose 7-phosphate → ADP + D-Glycero-D-manno-heptose 1,7-bisphosphate + H+  (cytosol)
   Genes: BBOV_I004300-t26_1-p1

Genes: BBOV_I004300-t26_1-p1, BBOV_III011210-t26_1-p1

Subsystem: Lipopolysaccharide Biosynthesis / Recycling